guanosine nucleotides degradation II in an organism or community that the file does not name
Subsystem of bin_022 (David-Lee86/min-com-choc), a genome-scale metabolic model of an organism or community that the file does not name. It holds 4 reactions and 12 genes.

1. Guanosine 5'-monophosphate phosphohydrolase
   GMP + H2O -> guanosine + phosphate  (cytosol)
   Genes: bin_022_contig20_15040_15825_-

2. guanosine hydrolase
   guanosine + H2O -> D-ribofuranose + guanine  (cytosol)
   Genes: bin_022_contig53_41767_42735_+

3. Guanine aminohydrolase
   H+ + H2O + guanine -> ammonium + xanthine  (cytosol)
   Genes: (bin_022_contig14_113569_114624_-) or (bin_022_contig53_98423_98965_-)

4. xanthine:NAD+ oxidoreductase
   xanthine + NAD+ + H2O <-> urate + NADH + H+  (cytosol)
   Genes: (bin_022_contig81_7239_7676_+) or (bin_022_contig39_45439_47010_+) or (bin_022_contig81_5429_7123_+) or (bin_022_contig5_517_879_+) or (bin_022_contig5_986_1456_+) or (bin_022_contig39_46971_49286_+) or (bin_022_contig81_4842_5348_+) or (bin_022_contig20_59793_60140_-)

Genes: bin_022_contig81_7239_7676_+, bin_022_contig39_45439_47010_+, bin_022_contig81_5429_7123_+, bin_022_contig5_517_879_+, bin_022_contig5_986_1456_+, bin_022_contig39_46971_49286_+, bin_022_contig81_4842_5348_+, bin_022_contig20_59793_60140_-, bin_022_contig20_15040_15825_-, bin_022_contig53_41767_42735_+, bin_022_contig14_113569_114624_-, bin_022_contig53_98423_98965_-